Nitrogen metabolism in Faecalibacterium sp. CAG:82
Subsystem of 1262898.0 (lanl/friendlyNets), a genome-scale metabolic model of Faecalibacterium sp. CAG:82. It holds 3 reactions and 3 genes.
The model file names no subsystems; reactions are grouped by the subsystem or pathway that their identifiers have in BiGG, VMH, KEGG or MetaCyc, so a group may be only a fragment of its pathway.

- H+ + H2CO3 ⇌ H2O + CO2 in the cytosol. carbonate hydro-lyase (carbon-dioxide-forming) (EC 4.2.1.1), encoded by CDC29115.1.
- H2O + NAD + NH3 ⇌ Hydroxylamine + NADH + 2 H+ in the cytosol. ammonia:NAD+ oxidoreductase (EC 1.7.1.10, 1.7.99.1), encoded by CDC29439.1 or CDC30620.1.
- Carbamate + 2 H+ → CO2 + NH3 in the cytosol. carbamate hydro-lyase (EC 3.5.1.110, 4.2.1.104), no gene assigned.

Genes: CDC29115.1, CDC29439.1, CDC30620.1